One subsystem of Acinetobacter baumannii ATCC 17978 (ModelSEED/ProjectNotebooks), a genome-scale metabolic model of Acinetobacter baumannii ATCC 17978: 4 reactions and 3 genes.
The model file names no subsystems; reactions are grouped by the subsystem or pathway that their identifiers have in BiGG, VMH, KEGG or MetaCyc, so a group may be only a fragment of its pathway.

- NADH + 2 H+ + O2 + m-Cresotic acid → 4-Methylcatechol + CO2 + H2O + NAD in the cytosol. salicylate,NADH:oxygen oxidoreductase (EC 1.14.13.1), encoded by peg_3456.
- 4-Hydroxymethylsalicylate + NADH + 2 H+ + O2 → CO2 + H2O + NAD + 4-Hydroxymethylcatechol in the cytosol. salicylate,NADH:oxygen oxidoreductase (EC 1.14.13.1), encoded by peg_3456.
- Succinyl-CoA + Naphthyl-2-methyl-succinic acid ⇌ Naphthyl-2-methyl-succinyl-CoA + Succinate in the cytosol. rxn04713 (EC 2.8.3.-), encoded by peg_1818 and peg_1817.
- 3-Methylsalicylate + NADH + 2 H+ + O2 → 3-Methylcatechol + CO2 + H2O + NAD in the cytosol. salicylate,NADH:oxygen oxidoreductase (EC 1.14.13.1), encoded by peg_3456.

Genes: peg_3456, peg_1818, peg_1817

Subsystem: Naphthalene degradation